Organism: Mus musculus
Category: Metabolic

Description:
A triglyceride (TG, triacylglycerol, TAG, or triacylglyceride) is an ester derived from glycerol and three fatty acids. Triglycerides are the main constituents of body fat in humans and other animals, as well as vegetable fat. They are also present in the blood to enable the bidirectional transference of adipose fat and blood glucose from the liver, and are a major component of human skin oils (Wikipedia). De novo biosynthesis of triglycerides is also known as the phosphatidic acid pathway, and it is mainly associated with the liver and adipose tissue. All membrane-localized enzymes are coloured dark green in the image. First, dihydroxyacetone phosphate (or glycerone phosphate) from glycolysis is used by the cytosolic enzyme glycerol-3-phosphate dehydrogenase [NAD(+)] to synthesize sn-glycerol 3-phosphate. Second, the mitochondrial outer membrane enzyme glycerol-3-phosphate acyltransferase esterifies an acyl-group to the sn-1 position of sn-glycerol 3-phosphate to form 1-acyl-sn-glycerol 3-phosphate (lysophosphatidic acid or LPA). The next three steps are localized to the endoplasmic reticulum membrane. The enzyme 1-acyl-sn-glycerol-3-phosphate acyltransferase converts LPA into phosphatidic acid (1,2-diacyl-sn-glycerol 3-phosphate) by esterifying an acyl-group to the sn-2 position of the glycerol backbone. Next, magnesium-dependent phosphatidate phosphatase catalyzes the conversion of phosphatidic acid into diacylglycerol. Last, the enzyme diacylglycerol O-acyltransferase synthesizes triacylglycerol from diacylglycerol and a fatty acyl-CoA.

Steps:
1. NADH + Dihydroxyacetone phosphate + Hydrogen Ion => NAD + Glycerol 3-phosphate; catalysed by Glycerol-3-phosphate dehydrogenase [NAD(+)], cytoplasmic (Gpd1)
2. Heneicosanoyl-CoA + Glycerol 3-phosphate => Coenzyme A + LPA(21:0/0:0); catalysed by Glycerol-3-phosphate acyltransferase 1, mitochondrial (Gpam)
3. Transport: LPA(21:0/0:0) [Mitochondrial Outer Membrane] => LPA(21:0/0:0) [Endoplasmic Reticulum Membrane]
4. LPA(21:0/0:0) + Anteisopentacosanoyl-CoA => Coenzyme A + PA(21:0/a-25:0); catalysed by 1-acyl-sn-glycerol-3-phosphate acyltransferase beta (Agpat2)
5. Water + PA(21:0/a-25:0) => DG(21:0/a-25:0/0:0) + Phosphate; catalysed by Phosphatidate phosphatase LPIN1 (Lpin1)
6. Isododecanoyl-CoA + DG(21:0/a-25:0/0:0) => Coenzyme A + TG(21:0/a-25:0/i-12:0); catalysed by Diacylglycerol O-acyltransferase 1 (Dgat1)

Linked pathways:
Glycolysis via Dihydroxyacetone phosphate

Proteins:
Diacylglycerol O-acyltransferase 1 (Dgat1, Q9Z2A7); Glycerol-3-phosphate acyltransferase 1, mitochondrial (Gpam, Q61586); Phosphatidate phosphatase LPIN1 (Lpin1, Q91ZP3); 1-acyl-sn-glycerol-3-phosphate acyltransferase beta (Agpat2, Q8K3K7); Glycerol-3-phosphate dehydrogenase [NAD(+)], cytoplasmic (Gpd1, P13707)

Metabolites:
Anteisopentacosanoyl-CoA; Coenzyme A; DG(21:0/a-25:0/0:0); Dihydroxyacetone phosphate; Glycerol 3-phosphate; Heneicosanoyl-CoA; Hydrogen Ion; Isododecanoyl-CoA; LPA(21:0/0:0); NAD; NADH; PA(21:0/a-25:0); Phosphate; TG(21:0/a-25:0/i-12:0); Water

Pathway: De Novo Triacylglycerol Biosynthesis TG(21:0/a-25:0/i-12:0) (SMP0102358, PW103398)